Galactose metabolism in Lachnospiraceae bacterium AD3010
Subsystem of 1410621.0 (lanl/friendlyNets), a genome-scale metabolic model of Lachnospiraceae bacterium AD3010. It holds 14 reactions and 20 genes.
The model file names no subsystems; reactions are grouped by the subsystem or pathway that their identifiers have in BiGG, VMH, KEGG or MetaCyc, so a group may be only a fragment of its pathway.

reaction | equation | compartment | EC | gene rule | PMID
UDPglucose 4-epimerase | UDP-glucose <=> UDP-galactose | cytosol | 5.1.3.2 | MCX4268729.1 or MCX4267096.1 or MCX4268069.1 or MCX4269223.1 or MCX4269861.1 | -
UDP-D-galactopyranose furanomutase | UDP-galactose <=> UDP-D-galacto-1,4-furanose | cytosol | 5.4.99.9 | MCX4267067.1 or MCX4268806.1 | -
UDPglucose:alpha-D-galactose-1-phosphate uridylyltransferase | UDP-glucose + D-Galactose 1-phosphate <=> UDP-galactose + Glucose-1-phosphate | cytosol | 2.7.7.12 | MCX4268541.1 | -
Protein-N(pai)-phosphohistidine:sugar N(pai)-phosphotransferase | Dulcose + Protein N-pros-phosphohistidine <=> Protein histidine + Galactitol 1-phosphate | cytosol | 2.7.1.69 | MCX4270356.1 or MCX4270356.1 or MCX4270356.1 | -
Galactitol-1-phosphate:NAD oxidoreductase | NAD + Galactitol 1-phosphate <=> NADH + H+ + D-Tagatose 6-phosphate | cytosol | 1.1.1.-, 1.1.1.251 | MCX4267472.1 | -
ATP:D-tagatose-6-phosphate 1-phosphotransferase | D-Tagatose 6-phosphate + ATP => D-Tagatose 1,6-biphosphate + ADP + H+ | cytosol | 2.7.1.11, 2.7.1.144, 2.7.1.56 | MCX4268876.1 or MCX4267182.1 or MCX4269653.1 | -
N-Acetyl-D-galactosamine 6-phosphate amidohydrolase | N-Acetyl-D-galactosamine 6-phosphate + H2O <=> D-Galactosamine 6-phosphate + Acetate | cytosol | 3.5.1.25 | MCX4269885.1 | -
a-galactosidase (stachyose) | Stachyose + H2O => Galactose + Melitose | cytosol | 3.2.1.22 | MCX4270245.1 or MCX4267463.1 or MCX4268441.1 or MCX4269559.1 | -
melibiose galactohydrolase | Melibiose + H2O <=> D-Glucose + Galactose | cytosol | 3.2.1.22 | MCX4270245.1 or MCX4267463.1 or MCX4268441.1 or MCX4269559.1 | -
ATP:D-galactose 1-phosphotransferase | ATP + Galactose => ADP + H+ + D-Galactose 1-phosphate | cytosol | 2.7.1.6 | MCX4268542.1 | -
UTP:alpha-D-galactose-1-phosphate uridylyltransferase | D-Galactose 1-phosphate + UTP => PPi + UDP-galactose | cytosol | 2.7.7.10 | MCX4268541.1 | -
Raffinose galactohydrolase | Melitose + H2O => Sucrose + Galactose | cytosol | 3.2.1.22 | MCX4270245.1 or MCX4267463.1 or MCX4268441.1 or MCX4269559.1 | -
sucrose glucohydrolase | Sucrose + H2O => D-Glucose + D-Fructose | cytosol | 3.2.1.10, 3.2.1.20, 3.2.1.48 | MCX4269689.1 | -
rxn03838 | Manninotriose + H2O => Galactose + Melibiose | cytosol | 3.2.1.22 | MCX4270245.1 or MCX4267463.1 or MCX4268441.1 or MCX4269559.1 | -